A KEGG organism pathway
Organism: Lactiplantibacillus plantarum WCFS1 (Prokaryotes > Bacteria > Bacilli > Lactiplantibacillus)
Genes are placed on KEGG's reference pathway by orthology. The organism may not use every step.

[Interactions and regulation (reference wiring, genes placed by orthology)]
  Orthophosphate is linked to hpk3 (relation type not given).
  hpk3 activates rrp3 by phosphorylation.
  hpk6 activates rrp6 by phosphorylation.
  hpk1 activates rrp1 by phosphorylation.
  Oxygen is linked to hpk4 (relation type not given).
  hpk4 activates rrp4 by phosphorylation.
  rrp4 induces expression of lp_1489 [nreA], hpk4, rrp4, narG, narH, narJ and narI.
  hpk5 activates rrp5 by phosphorylation.
  lamC group (lamC, lamK, pltK, hpk9, plnB) activates lamA group (lamA, lamR, plnC, plnD, pltR, rrp8) by phosphorylation.
  yesM activates yesN by phosphorylation.

[Genes]
  hpk3 (lp_0744): two-component system histidine kinase, sensor protein, phosphate transport regulon [K07636; EC 2.7.13.3]
  rrp3 (lp_0743): two-component system response regulator,phosphate transport regulon [K07658]
  pstF (lp_0733): phosphate ABC transporter, substrate binding protein [K02040]
  pstE (lp_0746): phosphate ABC transporter, substrate binding protein [K02040]
  htrA (lp_0043): serine protease HtrA [K04771; EC 3.4.21.107]
  hpk1 (lp_0037): two-component system histidine protein kinase; sensor protein [K07652; EC 2.7.13.3]
  rrp1 (lp_0036): two-component system response regulator [K07668]
  dnaA (lp_0001): chromosomal replication initiation protein DnaA [K02313]
  dltA (lp_2019): D-alanine-poly(phosphoribitol) ligase subunit 1 [K03367; EC 6.1.1.13]
  dltB (lp_2018): D-alanyl transfer protein DltB [K03739]
  dltC2 (lp_1406): D-alanine-poly(phosphoribitol) ligase, subunit 2 [K14188; EC 6.1.1.13]
  dltC1 (lp_2017): D-alanine-poly(phosphoribitol) ligase subunit 2 [K14188; EC 6.1.1.13]
  dltD (lp_2016): poly(glycerophosphate chain) D-alanine transfer protein DltD [K03740]
  lp_0690: hypothetical membrane protein [K14205; EC 2.3.2.3]
  aad (lp_0769): D-alanyl-D-alanine dipeptidase [K08641; EC 3.4.13.22]
  dacB (lp_1010): serine-type D-Ala-D-Ala carboxypeptidase [K07260; EC 3.4.17.14]
  hpk5 (lp_1545): two-component system histidine protein kinase; sensor protein [K18940; EC 2.7.13.3]
  rrp5 (lp_1544): two-component system response regulator [K18941]
  citC (lp_1106): [citrate (pro-3S)-lyase] ligase [K01910; EC 6.2.1.22]
  citD (lp_1107): citrate lyase, gamma chain, acyl carrier protein [K01646]
  citE (lp_1108): citrate lyase, beta chain [K01644; EC 4.1.3.34]
  citF (lp_1109): citrate lyase, alpha chain [K01643; EC 2.8.3.10]
  citX (lp_1114): apo-citrate lyase phosphoribosyl-dephospho-CoA transferase [K05964; EC 2.7.7.61]
  citG (lp_1093): 2-(5''-triphosphoribosyl)-3'-dephosphocoenzyme-A synthase [K05966; EC 2.4.2.52]
  mae (lp_1105): malic enzyme, NAD-dependent [K00027; EC 1.1.1.38]
  lrgA (lp_3254): murein hydrolase export protein [K05338]
  lrgB (lp_3255): murein hydrolase regulator [K05339]
  lamB (lp_3582): auto-inducing peptide (AIP) export/modification protein [K07813]
  lamC (lp_3581): two-component system histidine protein kinase; sensor protein [K07706; EC 2.7.13.3]
  lamK (lp_3088): two-component system histidine protein kinase; sensor protein [K07706; EC 2.7.13.3]
  pltK (lp_1355): two-component system histidine protein kinase; sensor protein [K07706; EC 2.7.13.3]
  hpk9 (lp_3063): two-component system histidine protein kinase; sensor protein [K07706; EC 2.7.13.3]
  plnB (lp_0416): two-componet system histidine protein kinase PlnB; sensor protein [K07706; EC 2.7.13.3]
  lamA (lp_3580): two-component system response regulator; accesory gene regulator protein A [K07707]
  lamR (lp_3087): two-component system response regulator [K07707]
  plnC (lp_0417): two-component response regulator PlnC,activator [K07707]
  plnD (lp_0418): two-component response regulator PlnD,repressor [K07707]
  pltR (lp_1356): two-component system response regulator [K07707]
  rrp8 (lp_2665): two-component system response regulator [K07707]
  narG (lp_1497): nitrate reductase, alpha chain [K00370; EC 1.7.5.1, 1.7.99.-]
  narH (lp_1498): nitrate reductase, beta chain [K00371; EC 1.7.5.1, 1.7.99.-]
  narI (lp_1500): nitrate reductase, gamma chain [K00374; EC 1.7.5.1, 1.7.99.-]
  narJ (lp_1499): nitrate reductase, delta chain [K00373]
  hpk6 (lp_1943): two-component system histidine protein kinase; sensor protein [K07778; EC 2.7.13.3]
  rrp6 (lp_1942): two-component system response regulator, LuxR family [K07693]
  hpk4 (lp_1488): two-component system histidine protein kinase; sensor protein [K07683; EC 2.7.13.3]
  rrp4 (lp_1487): two-component system response regulator, LuxR family [K07696]
  lp_1489: hypothetical protein [K10851]
  glnA (lp_1581): glutamate-ammonia ligase [K01915; EC 6.3.1.2]
  rpoN (lp_0787): DNA-directed RNA polymerase, sigma factor 54 [K03092]
  yesM (lp_3639): two-component system histidine protein kinase; sensor protein [K07718; EC 2.7.13.3]
  yesN (lp_3638): two-component system response regulator [K07720]
  cydA (lp_1125): cytochrome D ubiquinol oxidase, subunit I [K00425; EC 7.1.1.7]
  cydB (lp_1126): cytochrome D ubiquinol oxidase, subunit II [K00426; EC 7.1.1.7]
  lp_1173: UDP-N-acetylglucosamine 2-epimerase [K01791; EC 5.1.3.14]

This pathway is Two-component system - Lactiplantibacillus plantarum WCFS1.
KEGG pathway lpl02020
Class: Environmental Information Processing > Signal transduction
